A KEGG organism pathway
Organism: Carboxydocella thermautotrophica (Prokaryotes > Bacteria > Clostridia > Carboxydocella)
The steps and any description are KEGG's general ones. This genome's genes are matched to them by orthology.
Only part of this genome's gene assignments is listed here.

Reaction sequence 1 (genes listed for only part of it):
Step 1: CO2 <=> CO. CO + H2O + 2 Oxidized ferredoxin <=> CO2 + 2 Reduced ferredoxin + 2 H+ (R07157, EC 1.2.7.4). Catalysed by anaerobic carbon-monoxide dehydrogenase iron sulfur subunit: CFE_0172.
Step 2: From the substrate of step 1: CO2 <=> Formate. Formate + NADP+ <=> CO2 + NADPH + H+ (R00134, EC 1.17.1.10). Catalysed by formate dehydrogenase (NADP+) alpha subunit: CFE_2215.
Step 3: Formate + Tetrahydrofolate <=> 10-Formyltetrahydrofolate. Tetrahydrofolate + Formate + ATP <=> ADP + Orthophosphate + 10-Formyltetrahydrofolate (R00943, EC 6.3.4.3). Catalysed by formate--tetrahydrofolate ligase: CFE_0088.
Step 4: 10-Formyltetrahydrofolate <=> 5,10-Methenyltetrahydrofolate. 5,10-Methenyltetrahydrofolate + H2O <=> 10-Formyltetrahydrofolate + H+ (R01655, EC 3.5.4.9). Catalysed by methylenetetrahydrofolate dehydrogenase (NADP+) / methenyltetrahydrofolate cyclohydrolase: CFE_0845.
Step 5: 5,10-Methenyltetrahydrofolate <=> 5,10-Methylenetetrahydrofolate. 5,10-Methylenetetrahydrofolate + NADP+ <=> 5,10-Methenyltetrahydrofolate + NADPH (R01220, EC 1.5.1.5). Catalysed by methylenetetrahydrofolate dehydrogenase (NADP+) / methenyltetrahydrofolate cyclohydrolase: CFE_0845.
Step 6: 5,10-Methylenetetrahydrofolate <=> 5-Methyltetrahydrofolate. Reaction R07168.
Step 7: CO + 5-Methyltetrahydrofolate <=> Tetrahydrofolate + Acetyl-CoA. 5-Methyltetrahydrofolate + Co(I) corrinoid protein + H+ <=> Methyl-Co(III) corrinoid protein + Tetrahydrofolate (R02289, EC 2.1.1.258). Catalysed by 5-methyltetrahydrofolate corrinoid/iron sulfur protein methyltransferase: CFE_1661. Then: Acetyl-CoA + Co(I) corrinoid protein + H+ <=> CO + Methyl-Co(III) corrinoid protein + CoA (R08433, EC 2.3.1.169). Catalysed by acetyl-CoA synthase: CFE_1665. Alternatively: Tetrahydrofolate + Acetyl-CoA <=> 5-Methyltetrahydrofolate + CoA + CO (R10243, EC 2.1.1.258, 2.3.1.169). Catalysed by acetyl-CoA decarbonylase/synthase, CODH/ACS complex subunit delta: CFE_1662; acetyl-CoA decarbonylase/synthase, CODH/ACS complex subunit gamma: CFE_1664; acetyl-CoA synthase: CFE_1665; 5-methyltetrahydrofolate corrinoid/iron sulfur protein methyltransferase: CFE_1661.

Reaction sequence 2:
Step 1: D-Fructose 6-phosphate + D-Glyceraldehyde 3-phosphate <=> D-Erythrose 4-phosphate + D-Xylulose 5-phosphate (R01067, EC 2.2.1.1). Catalysed by transketolase: CFE_2094, CFE_2095.
Step 2: D-Erythrose 4-phosphate + D-Fructose 6-phosphate <=> Sedoheptulose 7-phosphate + D-Glyceraldehyde 3-phosphate. Sedoheptulose 7-phosphate + D-Glyceraldehyde 3-phosphate <=> D-Erythrose 4-phosphate + D-Fructose 6-phosphate (R08575, EC 2.2.1.2). Catalysed by transaldolase: CFE_0318.
Step 3: Sedoheptulose 7-phosphate + D-Glyceraldehyde 3-phosphate <=> D-Ribose 5-phosphate + D-Xylulose 5-phosphate (R01641, EC 2.2.1.1). Catalysed by transketolase: CFE_2094, CFE_2095.
Step 4: D-Xylulose 5-phosphate <=> D-Ribulose 5-phosphate. D-Ribulose 5-phosphate <=> D-Xylulose 5-phosphate (R01529, EC 5.1.3.1). Catalysed by ribulose-phosphate 3-epimerase: CFE_1131.
Step 5: D-Ribulose 5-phosphate <=> D-Ribose 5-phosphate. D-Ribose 5-phosphate <=> D-Ribulose 5-phosphate (R01056, EC 5.3.1.6). Catalysed by ribose 5-phosphate isomerase B: CFE_0337.

Reaction sequence 3:
Step 1: Acetyl-CoA <=> Acetyl phosphate. Acetyl-CoA + Orthophosphate <=> CoA + Acetyl phosphate (R00230, EC 2.3.1.8). Catalysed by phosphate acetyltransferase: CFE_1769; putative phosphotransacetylase: CFE_0905.
Step 2: Acetyl phosphate <=> Acetate. ATP + Acetate <=> ADP + Acetyl phosphate (R00315, EC 2.7.2.1). Catalysed by acetate kinase: CFE_1768.

Reaction sequence 4 (genes listed for only part of it):
Step 1: CO2 + D-Ribulose 1,5-bisphosphate <=> 3-Phospho-D-glycerate. Reaction R00024.
Step 2: 3-Phospho-D-glycerate <=> 3-Phospho-D-glyceroyl phosphate. ATP + 3-Phospho-D-glycerate <=> ADP + 3-Phospho-D-glyceroyl phosphate (R01512, EC 2.7.2.3). Catalysed by phosphoglycerate kinase: CFE_0547.
Step 3: 3-Phospho-D-glyceroyl phosphate <=> D-Glyceraldehyde 3-phosphate. D-Glyceraldehyde 3-phosphate + Orthophosphate + NAD+ <=> 3-Phospho-D-glyceroyl phosphate + NADH + H+ (R01061, EC 1.2.1.12, 1.2.1.59). Catalysed by glyceraldehyde 3-phosphate dehydrogenase (phosphorylating): CFE_0546; glyceraldehyde-3-phosphate dehydrogenase (NAD(P)+) (phosphorylating): CFE_1048. Alternatively: D-Glyceraldehyde 3-phosphate + Orthophosphate + NADP+ <=> 3-Phospho-D-glyceroyl phosphate + NADPH + H+ (R01063, EC 1.2.1.59). Catalysed by glyceraldehyde-3-phosphate dehydrogenase (NAD(P)+) (phosphorylating): CFE_1048.
Step 4: D-Glyceraldehyde 3-phosphate <=> Glycerone phosphate (R01015, EC 5.3.1.1). Catalysed by triosephosphate isomerase (TIM): CFE_0548.
Step 5: D-Glyceraldehyde 3-phosphate + Glycerone phosphate <=> D-Fructose 1,6-bisphosphate. D-Fructose 1,6-bisphosphate <=> Glycerone phosphate + D-Glyceraldehyde 3-phosphate (R01068, EC 4.1.2.13). Catalysed by fructose-bisphosphate aldolase, class II: CFE_0317.
Step 6: D-Fructose 1,6-bisphosphate <=> D-Fructose 6-phosphate. D-Fructose 1,6-bisphosphate + H2O <=> D-Fructose 6-phosphate + Orthophosphate (R00762, EC 3.1.3.11). Catalysed by fructose-1,6-bisphosphatase II: CFE_0326.
Step 7: D-Fructose 6-phosphate + D-Glyceraldehyde 3-phosphate <=> D-Erythrose 4-phosphate + D-Xylulose 5-phosphate. Reaction R01067 (CFE_2094, CFE_2095), as in step 1 of reaction sequence 2.
Step 8: D-Erythrose 4-phosphate + Glycerone phosphate <=> Sedoheptulose 1,7-bisphosphate. Sedoheptulose 1,7-bisphosphate <=> Glycerone phosphate + D-Erythrose 4-phosphate (R01829, EC 4.1.2.13). Catalysed by fructose-bisphosphate aldolase, class II: CFE_0317.
Step 9: From the product of step 7: D-Erythrose 4-phosphate + D-Fructose 6-phosphate <=> Sedoheptulose 7-phosphate + D-Glyceraldehyde 3-phosphate. Reaction R08575 (CFE_0318), as in step 2 of reaction sequence 2.
Step 10: From the product of step 8: Sedoheptulose 1,7-bisphosphate <=> Sedoheptulose 7-phosphate. Reaction R01845.
Step 11: Sedoheptulose 7-phosphate + D-Glyceraldehyde 3-phosphate <=> D-Ribose 5-phosphate + D-Xylulose 5-phosphate. Reaction R01641 (CFE_2094, CFE_2095), as in step 3 of reaction sequence 2.
Step 12: D-Ribose 5-phosphate <=> D-Ribulose 5-phosphate. Reaction R01056 (CFE_0337), as in step 5 of reaction sequence 2.
Step 13: From the product of step 11: D-Xylulose 5-phosphate <=> D-Ribulose 5-phosphate. Reaction R01529 (CFE_1131), as in step 4 of reaction sequence 2.
Step 14: D-Ribulose 5-phosphate <=> D-Ribulose 1,5-bisphosphate. Reaction R01523.

Reaction sequence 5 (genes listed for only part of it):
Step 1: beta-D-Glucose 6-phosphate <=> D-Glucono-1,5-lactone 6-phosphate. Reaction R02736 or R10907.
Step 2: D-Glucono-1,5-lactone 6-phosphate <=> 6-Phospho-D-gluconate. Reaction R02035.
Step 3: 6-Phospho-D-gluconate <=> D-Ribulose 5-phosphate. Reaction R01528 or R10221.
Step 4: D-Ribulose 5-phosphate <=> D-Xylulose 5-phosphate. Reaction R01529 (CFE_1131), as in step 4 of reaction sequence 2.
Step 5: From the product of step 3: D-Ribulose 5-phosphate <=> D-Ribose 5-phosphate. Reaction R01056 (CFE_0337), as in step 5 of reaction sequence 2.
Step 6: D-Ribose 5-phosphate + D-Xylulose 5-phosphate <=> Sedoheptulose 7-phosphate + D-Glyceraldehyde 3-phosphate. Reaction R01641 (CFE_2094, CFE_2095), as in step 3 of reaction sequence 2.
Step 7: Sedoheptulose 7-phosphate + D-Glyceraldehyde 3-phosphate <=> D-Erythrose 4-phosphate + D-Fructose 6-phosphate. Reaction R08575 (CFE_0318), as in step 2 of reaction sequence 2.
Step 8: D-Erythrose 4-phosphate + D-Xylulose 5-phosphate <=> D-Fructose 6-phosphate + D-Glyceraldehyde 3-phosphate. Reaction R01067 (CFE_2094, CFE_2095), as in step 1 of reaction sequence 2.
Step 9: D-Fructose 6-phosphate <=> alpha-D-Glucose 6-phosphate. alpha-D-Glucose 6-phosphate <=> D-Fructose 6-phosphate (R13199, EC 5.3.1.9). Catalysed by glucose-6-phosphate isomerase: CFE_1184.
Step 10: alpha-D-Glucose 6-phosphate <=> beta-D-Glucose 6-phosphate (R02739, EC 5.3.1.9). Catalysed by glucose-6-phosphate isomerase: CFE_1184.

Reaction sequence 6 (genes listed for only part of it):
Step 1: Nitrate <=> Nitrite. Nitrite + H2O + 2 Oxidized ferredoxin <=> Nitrate + 2 Reduced ferredoxin (R00791, EC 1.7.7.2). Catalysed by ferredoxin-nitrate reductase: CFE_0588. Alternatively: Nitrite + Acceptor + H2O <=> Nitrate + Reduced acceptor (R00798, EC 1.7.99.-). Catalysed by nitrate reductase (cytochrome): CFE_0599.
Step 2: Nitrite <=> Ammonia. Reaction R00790 or R00787 or R00789.

Reaction sequence 7 (genes listed for only part of it):
Step 1: Sulfate <=> Adenylyl sulfate. ATP + Sulfate <=> Diphosphate + Adenylyl sulfate (R00529, EC 2.7.7.4). Catalysed by sulfate adenylyltransferase: CFE_1038.
Step 2: Adenylyl sulfate <=> Sulfite. AMP + Sulfite + FAD <=> Adenylyl sulfate + FADH2 (R08553, EC 1.8.99.2). Catalysed by adenylylsulfate reductase, subunit A: CFE_1042; adenylylsulfate reductase, subunit B: CFE_1043.
Step 3: Sulfite <=> Protein-trisulfide. Reaction R00861.
Step 4: Protein-trisulfide <=> Hydrogen sulfide. Reaction R13227.

Further reactions:
  Acetyl-CoA <=> Malonyl-CoA. ATP + Acetyl-CoA + HCO3- <=> ADP + Orthophosphate + Malonyl-CoA (R00742, EC 6.4.1.2). Catalysed by acetyl-CoA carboxylase, biotin carboxylase subunit: CFE_0944; acetyl-CoA carboxylase carboxyl transferase subunit alpha: CFE_0678; acetyl-CoA carboxylase carboxyl transferase subunit beta: CFE_0677; acetyl-CoA carboxylase biotin carboxyl carrier protein: CFE_1436.
  (S)-Methylmalonyl-CoA <=> (R)-Methylmalonyl-CoA. (R)-Methylmalonyl-CoA <=> (S)-Methylmalonyl-CoA (R02765, EC 5.1.99.1). Catalysed by methylmalonyl-CoA/ethylmalonyl-CoA epimerase: CFE_0662.
  (R)-Methylmalonyl-CoA <=> Succinyl-CoA (R00833, EC 5.4.99.2). Catalysed by methylmalonyl-CoA mutase, N-terminal domain: CFE_0660; methylmalonyl-CoA mutase, C-terminal domain: CFE_0661.
  Succinate <=> Fumarate. Quinone + Succinate <=> Hydroquinone + Fumarate (R02164, EC 1.3.5.1). Catalysed by succinate dehydrogenase flavoprotein subunit: CFE_1727; succinate dehydrogenase iron-sulfur subunit: CFE_1726; succinate dehydrogenase cytochrome b subunit: CFE_1728, CFE_2119.
  Fumarate <=> (S)-Malate. (S)-Malate <=> Fumarate + H2O (R01082, EC 4.2.1.2). Catalysed by fumarate hydratase subunit alpha: CFE_1458; fumarate hydratase subunit beta: CFE_1459.
  (S)-3-Hydroxybutanoyl-CoA <=> Acetoacetyl-CoA. (S)-3-Hydroxybutanoyl-CoA + NAD+ <=> Acetoacetyl-CoA + NADH + H+ (R01975, EC 1.1.1.35). Catalysed by 3-hydroxyacyl-CoA dehydrogenase: CFE_1049.
  Acetoacetyl-CoA <=> Acetyl-CoA. 2 Acetyl-CoA <=> CoA + Acetoacetyl-CoA (R00238, EC 2.3.1.16, 2.3.1.9). Catalysed by acetyl-CoA C-acetyltransferase: CFE_1418; acetyl-CoA acyltransferase: CFE_1050.
  2-Hydroxymuconate <=> gamma-Oxalocrotonate (R03966, EC 5.3.2.6). Catalysed by 4-oxalocrotonate tautomerase: CFE_2728.
  2-Hydroxy-5-methyl-cis,cis-muconate <=> 2-Oxo-5-methyl-cis-muconate (R05389, EC 5.3.2.6). Catalysed by 4-oxalocrotonate tautomerase: CFE_2728.
  Acetyl-CoA <=> Pyruvate. 2 Reduced ferredoxin + Acetyl-CoA + CO2 + 2 H+ <=> 2 Oxidized ferredoxin + Pyruvate + CoA (R01196, EC 1.2.7.11). Catalysed by 2-oxoglutarate/2-oxoacid ferredoxin oxidoreductase subunit alpha: CFE_0869, CFE_1346; 2-oxoglutarate/2-oxoacid ferredoxin oxidoreductase subunit beta: CFE_0870, CFE_1347.
  Pyruvate <=> Phosphoenolpyruvate. ATP + Pyruvate + Orthophosphate <=> AMP + Phosphoenolpyruvate + Diphosphate (R00206, EC 2.7.9.1). Catalysed by pyruvate, orthophosphate dikinase: CFE_0962.
  Succinyl-CoA <=> 2-Oxoglutarate. 2 Reduced ferredoxin + Succinyl-CoA + CO2 + 2 H+ <=> 2 Oxidized ferredoxin + 2-Oxoglutarate + CoA (R01197, EC 1.2.7.11, 1.2.7.3). Catalysed by 2-oxoglutarate/2-oxoacid ferredoxin oxidoreductase subunit alpha: CFE_0869, CFE_1346; 2-oxoglutarate/2-oxoacid ferredoxin oxidoreductase subunit beta: CFE_0870, CFE_1347.
  Isocitrate <=> cis-Aconitate. Isocitrate <=> cis-Aconitate + H2O (R01900, EC 4.2.1.3). Catalysed by aconitate hydratase A / 2-methylisocitrate dehydratase: CFE_0517.
  cis-Aconitate <=> Citrate. Citrate <=> cis-Aconitate + H2O (R01325, EC 4.2.1.3). Catalysed by aconitate hydratase A / 2-methylisocitrate dehydratase: CFE_0517.
  (2S)-Ethylmalonyl-CoA <=> (2R)-Ethylmalonyl-CoA (R09979, EC 5.1.99.1). Catalysed by methylmalonyl-CoA/ethylmalonyl-CoA epimerase: CFE_0662.
  2-Oxoglutarate <=> L-Glutamate. L-Glutamate + NADP+ + H2O <=> 2-Oxoglutarate + Ammonia + NADPH + H+ (R00248, EC 1.4.1.13). Catalysed by glutamate synthase (NADPH) large chain: CFE_0279.
  L-Glutamate <=> L-threo-3-Methylaspartate. L-threo-3-Methylaspartate <=> L-Glutamate (R00262, EC 5.4.99.1). Catalysed by methylaspartate mutase sigma subunit: CFE_0616; methylaspartate mutase epsilon subunit: CFE_0618.
  L-threo-3-Methylaspartate <=> Mesaconate. L-threo-3-Methylaspartate <=> Mesaconate + Ammonia (R03696, EC 4.3.1.2). Catalysed by methylaspartate ammonia-lyase: CFE_0619.
  Glycine <=> L-Serine. 5,10-Methylenetetrahydrofolate + Glycine + H2O <=> Tetrahydrofolate + L-Serine (R00945, EC 2.1.2.1). Catalysed by glycine hydroxymethyltransferase: CFE_0338.
  D-Glycerate <=> 2-Phospho-D-glycerate. D-Glycerate + ATP <=> 2-Phospho-D-glycerate + ADP (R08572, EC 2.7.1.165). Catalysed by glycerate 2-kinase: CFE_1942.
  2-Phospho-D-glycerate <=> Phosphoenolpyruvate. 2-Phospho-D-glycerate <=> Phosphoenolpyruvate + H2O (R00658, EC 4.2.1.11). Catalysed by enolase 1/2/3: CFE_0550.
  2-(1,2-Epoxy-1,2-dihydrophenyl)acetyl-CoA <=> 2-Oxepin-2(3H)-ylideneacetyl-CoA (R09837, EC 5.3.3.18). Catalysed by 2-(1,2-epoxy-1,2-dihydrophenyl)acetyl-CoA isomerase: CFE_2167.
  3-Oxo-5,6-dehydrosuberyl-CoA <=> 5-Carboxy-2-pentenoyl-CoA. 3-Oxo-5,6-dehydrosuberyl-CoA + CoA <=> 5-Carboxy-2-pentenoyl-CoA + Acetyl-CoA (R09839, EC 2.3.1.223). Catalysed by 2-(1,2-epoxy-1,2-dihydrophenyl)acetyl-CoA isomerase: CFE_2167.
  (3S)-3-Hydroxyadipyl-CoA <=> 3-Oxoadipyl-CoA. (3S)-3-Hydroxyadipyl-CoA + NAD+ <=> 3-Oxoadipyl-CoA + NADH + H+ (R06941, EC 1.1.1.157). Catalysed by 3-hydroxybutyryl-CoA dehydrogenase: CFE_1419.
  3-Oxoadipyl-CoA <=> Succinyl-CoA. Succinyl-CoA + Acetyl-CoA <=> CoA + 3-Oxoadipyl-CoA (R00829, EC 2.3.1.16). Catalysed by acetyl-CoA acyltransferase: CFE_1050.
  CO2 <=> Formylmethanofuran. Formylmethanofuran + 2 Oxidized ferredoxin + H2O <=> Methanofuran + 2 Reduced ferredoxin + CO2 + 2 H+ (R03015, EC 1.2.7.12). Catalysed by formylmethanofuran dehydrogenase subunit E: CFE_1849.
  Coenzyme M 7-mercaptoheptanoylthreonine-phosphate heterodisulfide <=> Coenzyme B + Coenzyme M. Coenzyme B + Coenzyme M + 2 Oxidized ferredoxin <=> Coenzyme M 7-mercaptoheptanoylthreonine-phosphate heterodisulfide + 2 Reduced ferredoxin + 2 H+ (R11931, EC 1.8.7.3). Catalysed by heterodisulfide reductase subunit A2: CFE_1628, CFE_1752; heterodisulfide reductase subunit B2: CFE_1630, CFE_1753; heterodisulfide reductase subunit C2: CFE_1631, CFE_1754.
  Coenzyme M 7-mercaptoheptanoylthreonine-phosphate heterodisulfide <=> Coenzyme B + Coenzyme M. Coenzyme B + Coenzyme M + 2 Coenzyme F420 + 2 Reduced ferredoxin + 2 H+ <=> Coenzyme M 7-mercaptoheptanoylthreonine-phosphate heterodisulfide + 2 Reduced coenzyme F420 + 2 Oxidized ferredoxin (R11928, EC 1.8.98.4). Catalysed by heterodisulfide reductase subunit A2: CFE_1628, CFE_1752; heterodisulfide reductase subunit B2: CFE_1630, CFE_1753; heterodisulfide reductase subunit C2: CFE_1631, CFE_1754.
  Coenzyme M 7-mercaptoheptanoylthreonine-phosphate heterodisulfide <=> Coenzyme B + Coenzyme M. Coenzyme B + Coenzyme M + 2 Reduced ferredoxin + 2 H+ <=> Coenzyme M 7-mercaptoheptanoylthreonine-phosphate heterodisulfide + 2 Oxidized ferredoxin + 2 Hydrogen (R11943, EC 1.8.98.5). Catalysed by heterodisulfide reductase subunit A2: CFE_1628, CFE_1752; heterodisulfide reductase subunit B2: CFE_1630, CFE_1753; heterodisulfide reductase subunit C2: CFE_1631, CFE_1754; F420-non-reducing hydrogenase iron-sulfur subunit: CFE_0895.
  Coenzyme M 7-mercaptoheptanoylthreonine-phosphate heterodisulfide <=> Coenzyme B + Coenzyme M. Coenzyme B + Coenzyme M + 2 Reduced ferredoxin + 2 CO2 + 2 H+ <=> Coenzyme M 7-mercaptoheptanoylthreonine-phosphate heterodisulfide + 2 Oxidized ferredoxin + 2 Formate (R11944, EC 1.8.98.6). Catalysed by formate dehydrogenase (coenzyme F420) beta subunit: CFE_1626; heterodisulfide reductase subunit A2: CFE_1628, CFE_1752; heterodisulfide reductase subunit B2: CFE_1630, CFE_1753; heterodisulfide reductase subunit C2: CFE_1631, CFE_1754; F420-non-reducing hydrogenase iron-sulfur subunit: CFE_0895.
  Acetate <=> Acetyl-CoA. ATP + Acetate + CoA <=> AMP + Diphosphate + Acetyl-CoA (R00235, EC 6.2.1.1). Catalysed by acetyl-CoA synthetase: CFE_1930.
  Acetyl-CoA <=> 5-Methyl-5,6,7,8-tetrahydromethanopterin. Acetyl-CoA + 5,6,7,8-Tetrahydromethanopterin <=> CoA + 5-Methyl-5,6,7,8-tetrahydromethanopterin + CO (R09096). Catalysed by acetyl-CoA decarbonylase/synthase, CODH/ACS complex subunit delta: CFE_1662; acetyl-CoA decarbonylase/synthase, CODH/ACS complex subunit gamma: CFE_1664.
  Cadaverine <=> 5-Aminopentanal. Cadaverine + 2-Oxoglutarate <=> 5-Aminopentanal + L-Glutamate (R12214, EC 2.6.1.82). Catalysed by putrescine aminotransferase: CFE_1259.
  L-Aspartate <=> 4-Phospho-L-aspartate. ATP + L-Aspartate <=> ADP + 4-Phospho-L-aspartate (R00480, EC 2.7.2.4). Catalysed by aspartate kinase: CFE_1240.
  4-Phospho-L-aspartate <=> L-Aspartate 4-semialdehyde. L-Aspartate 4-semialdehyde + Orthophosphate + NADP+ <=> 4-Phospho-L-aspartate + NADPH + H+ (R02291, EC 1.2.1.11). Catalysed by aspartate-semialdehyde dehydrogenase: CFE_1526.
  D-Fructose 6-phosphate <=> D-Fructose 1,6-bisphosphate. ATP + D-Fructose 6-phosphate <=> ADP + D-Fructose 1,6-bisphosphate (R00756, EC 2.7.1.11). Catalysed by 6-phosphofructokinase 1: CFE_0679; ATP-dependent phosphofructokinase / diphosphate-dependent phosphofructokinase: CFE_1637.
  Adenylyl sulfate <=> 3'-Phosphoadenylyl sulfate. ATP + Adenylyl sulfate <=> ADP + 3'-Phosphoadenylyl sulfate (R00509, EC 2.7.1.25). Catalysed by adenylylsulfate kinase: CFE_1040.
  CO <=> Acetyl-CoA. Acetyl-CoA + Tetrahydrosarcinapterin <=> CoA + 5-Methyl-H4SPT + CO (R10219). Catalysed by acetyl-CoA decarbonylase/synthase, CODH/ACS complex subunit delta: CFE_1662; acetyl-CoA decarbonylase/synthase, CODH/ACS complex subunit gamma: CFE_1664.
  Nitrite <=> Ammonia. Ammonia + 2 H2O + 6 Ferricytochrome c <=> Nitrite + 6 Ferrocytochrome c + 6 H+ (R05712, EC 1.7.2.2). Catalysed by nitrite reductase (cytochrome c-552): CFE_0177, CFE_0590.
  (Z)-But-2-ene-1,2,3-tricarboxylate <=> (2S,3R)-3-Hydroxybutane-1,2,3-tricarboxylate. (2S,3R)-3-Hydroxybutane-1,2,3-tricarboxylate <=> (Z)-But-2-ene-1,2,3-tricarboxylate + H2O (R04425, EC 4.2.1.99). Catalysed by aconitate hydratase A / 2-methylisocitrate dehydratase: CFE_0517.
  Acetylene <=> Ethylene. Acetylene + Reduced ferredoxin + 2 H+ + ATP + H2O <=> Ethylene + Oxidized ferredoxin + ADP + Orthophosphate (R05496, EC 1.18.6.1). Catalysed by nitrogenase molybdenum-iron protein alpha chain: CFE_2294; nitrogenase iron protein NifH: CFE_2295; nitrogenase molybdenum-iron protein beta chain: CFE_2293.
  Glycolate <=> Glyoxylate. Glycolate + Oxygen <=> Glyoxylate + Hydrogen peroxide (R00475, EC 1.1.3.15). Catalysed by glycolate dehydrogenase iron-sulfur subunit: CFE_0510.
  Glycolate <=> Glyoxylate. Glycolate + Acceptor <=> Glyoxylate + Reduced acceptor (R00476, EC 1.1.99.14). Catalysed by glycolate dehydrogenase iron-sulfur subunit: CFE_0510.
  Pyruvate <=> Phosphoenolpyruvate. ATP + Pyruvate <=> ADP + Phosphoenolpyruvate (R00200, EC 2.7.1.40). Catalysed by pyruvate kinase: CFE_0680.
  Pyruvate <=> Acetyl-CoA. Pyruvate + CoA + NAD+ <=> Acetyl-CoA + CO2 + NADH + H+ (R00209, EC 1.2.1.104). Catalysed by dihydrolipoyl dehydrogenase: CFE_2278.
  (S)-3-Hydroxybutanoyl-CoA <=> Acetoacetyl-CoA. (S)-3-Hydroxybutanoyl-CoA + NADP+ <=> Acetoacetyl-CoA + NADPH + H+ (R01976, EC 1.1.1.157). Catalysed by 3-hydroxybutyryl-CoA dehydrogenase: CFE_1419.
  L-Glutamate <=> L-Glutamine. 2 L-Glutamate + NADP+ <=> L-Glutamine + 2-Oxoglutarate + NADPH + H+ (R00114, EC 1.4.1.13). Catalysed by glutamate synthase (NADPH) large chain: CFE_0279.
  2-Oxoglutarate <=> Succinyl-CoA. 2-Oxoglutarate + CoA + NAD+ <=> Succinyl-CoA + CO2 + NADH + H+ (R08549, EC 1.2.1.105). Catalysed by dihydrolipoyl dehydrogenase: CFE_2278.
  L-Glutamyl-tRNA(Glu) <=> (S)-4-Amino-5-oxopentanoate. L-Glutamyl-tRNA(Glu) + NADPH + H+ <=> (S)-4-Amino-5-oxopentanoate + tRNA(Glu) + NADP+ (R04109, EC 1.2.1.70). Catalysed by glutamyl-tRNA reductase: CFE_1689.
  (S)-4-Amino-5-oxopentanoate <=> 5-Aminolevulinate. 5-Aminolevulinate <=> (S)-4-Amino-5-oxopentanoate (R02272, EC 5.4.3.8). Catalysed by glutamate-1-semialdehyde 2,1-aminomutase: CFE_1684.
  5-Aminolevulinate <=> Porphobilinogen. 2 5-Aminolevulinate <=> Porphobilinogen + 2 H2O (R00036, EC 4.2.1.24). Catalysed by porphobilinogen synthase: CFE_1686.
  Porphobilinogen <=> Hydroxymethylbilane. 4 Porphobilinogen + H2O <=> Hydroxymethylbilane + 4 Ammonia (R00084, EC 2.5.1.61). Catalysed by hydroxymethylbilane synthase: CFE_1688.
  Hydroxymethylbilane <=> Uroporphyrinogen III. Hydroxymethylbilane <=> Uroporphyrinogen III + H2O (R03165, EC 4.2.1.75). Catalysed by uroporphyrinogen III methyltransferase / synthase: CFE_1687.
  Uroporphyrinogen III <=> Precorrin 2. 2 S-Adenosyl-L-methionine + Uroporphyrinogen III <=> 2 S-Adenosyl-L-homocysteine + Precorrin 2 (R03194, EC 2.1.1.107). Catalysed by uroporphyrinogen III methyltransferase / synthase: CFE_1687.
  Isocitrate <=> 2-Oxoglutarate. Isocitrate + NAD+ <=> 2-Oxoglutarate + CO2 + NADH + H+ (R00709, EC 1.1.1.41). Catalysed by isocitrate dehydrogenase (NAD+): CFE_2578.
  3-Phospho-D-glycerate <=> 3-Phosphonooxypyruvate. 3-Phospho-D-glycerate + NAD+ <=> 3-Phosphonooxypyruvate + NADH + H+ (R01513, EC 1.1.1.95). Catalysed by D-3-phosphoglycerate dehydrogenase / 2-oxoglutarate reductase: CFE_2186.
  D-Fructose 6-phosphate <=> D-Fructose 1,6-bisphosphate. Diphosphate + D-Fructose 6-phosphate <=> Orthophosphate + D-Fructose 1,6-bisphosphate (R00764, EC 2.7.1.90). Catalysed by ATP-dependent phosphofructokinase / diphosphate-dependent phosphofructokinase: CFE_1637.
  D-Ribose 5-phosphate <=> 5-Phospho-alpha-D-ribose 1-diphosphate. ATP + D-Ribose 5-phosphate <=> AMP + 5-Phospho-alpha-D-ribose 1-diphosphate (R01049, EC 2.7.6.1). Catalysed by ribose-phosphate pyrophosphokinase: CFE_0052.
  Glutaconyl-1-CoA <=> Crotonoyl-CoA. Glutaconyl-1-CoA <=> Crotonoyl-CoA + CO2 (R03028, EC 1.3.8.6, 7.2.4.5). Catalysed by glutaconyl-CoA/methylmalonyl-CoA decarboxylase subunit gamma: CFE_0665.
  L-Serine <=> O-Acetyl-L-serine. L-Serine + Acetyl-CoA <=> O-Acetyl-L-serine + CoA (R00586, EC 2.3.1.30). Catalysed by serine O-acetyltransferase: CFE_2693.
  Hydrogen sulfide + O-Acetyl-L-serine <=> Acetate + L-Cysteine. O-Acetyl-L-serine + Hydrogen sulfide <=> L-Cysteine + Acetate (R00897, EC 2.5.1.47). Catalysed by cysteine synthase: CFE_1803.
  L-Serine <=> 5,10-Methylenetetrahydromethanopterin. L-Serine + 5,6,7,8-Tetrahydromethanopterin <=> 5,10-Methylenetetrahydromethanopterin + Glycine + H2O (R09099, EC 2.1.2.1). Catalysed by glycine hydroxymethyltransferase: CFE_0338.
  2-Phospho-D-glycerate <=> 3-Phospho-D-glycerate (R01518, EC 5.4.2.12). Catalysed by 2,3-bisphosphoglycerate-independent phosphoglycerate mutase: CFE_0549.
  alpha-D-Glucose 6-phosphate <=> beta-D-Fructose 6-phosphate (R02740, EC 5.3.1.9). Catalysed by glucose-6-phosphate isomerase: CFE_1184.
  4-Hydroxybenzoate <=> Phenol. 4-Hydroxybenzoate <=> Phenol + CO2 (R01238, EC 4.1.1.61). Catalysed by flavin prenyltransferase: CFE_1270.
  Formate <=> CO2. Formate + Coenzyme F420 <=> CO2 + Reduced coenzyme F420 (R10797, EC 1.17.98.3). Catalysed by formate dehydrogenase (coenzyme F420) beta subunit: CFE_1626.
  Formylmethanofuran <=> Formate. Formylmethanofuran + H2O <=> Formate + Methanofuran (R08060, EC 1.2.7.12). Catalysed by formylmethanofuran dehydrogenase subunit E: CFE_1849.
  Coenzyme F420 <=> Reduced coenzyme F420. Coenzyme F420 + Hydrogen <=> Reduced coenzyme F420 (R03025, EC 1.12.98.1). Catalysed by coenzyme F420 hydrogenase subunit beta: CFE_1724.
  L-Aspartate 4-semialdehyde <=> (2S,4S)-4-Hydroxy-2,3,4,5-tetrahydrodipicolinate. L-Aspartate 4-semialdehyde + Pyruvate <=> (2S,4S)-4-Hydroxy-2,3,4,5-tetrahydrodipicolinate + H2O (R10147, EC 4.3.3.7). Catalysed by 4-hydroxy-tetrahydrodipicolinate synthase: CFE_1524.
  3-Hydroxypimeloyl-CoA <=> 3-Oxopimeloyl-CoA. 3-Hydroxypimeloyl-CoA + NAD+ <=> 3-Oxopimeloyl-CoA + NADH + H+ (R05305, EC 1.1.1.35). Catalysed by 3-hydroxyacyl-CoA dehydrogenase: CFE_1049.
  3-Oxopimeloyl-CoA <=> Glutaryl-CoA. 3-Oxopimeloyl-CoA + CoA <=> Glutaryl-CoA + Acetyl-CoA (R05586, EC 2.3.1.16). Catalysed by acetyl-CoA acyltransferase: CFE_1050.
  Ammonia <=> L-Glutamine. ATP + L-Glutamate + Ammonia <=> ADP + Orthophosphate + L-Glutamine (R00253, EC 6.3.1.2). Catalysed by glutamine synthetase: CFE_2273.
  3'-Phosphoadenylyl sulfate <=> Adenylyl sulfate. 3'-Phosphoadenylyl sulfate + H2O <=> Adenylyl sulfate + Orthophosphate (R00508, EC 3.1.3.7). Catalysed by bifunctional oligoribonuclease and PAP phosphatase NrnA: CFE_1540.
  O-Succinyl-L-homoserine + Hydrogen sulfide <=> L-Homocysteine + Succinate (R01288, EC 2.5.1.48). Catalysed by cystathionine gamma-synthase: CFE_0258.
  Hydrogen sulfide <=> Polysulfide. n Hydrogen sulfide + n Quinone <=> Polysulfide + n Hydroquinone (R10152, EC 1.8.5.4). Catalysed by sulfide:quinone oxidoreductase: CFE_2054.
  Nitrogen <=> Ammonia. 16 ATP + Nitrogen + 8 Reduced ferredoxin + 8 H+ + 16 H2O <=> 16 Orthophosphate + 16 ADP + 8 Oxidized ferredoxin + 2 Ammonia + Hydrogen (R05185, EC 1.18.6.1). Catalysed by nitrogenase molybdenum-iron protein alpha chain: CFE_2294; nitrogenase iron protein NifH: CFE_2295; nitrogenase molybdenum-iron protein beta chain: CFE_2293.
  D-Glucose 1-phosphate <=> UDP-glucose. UTP + D-Glucose 1-phosphate <=> Diphosphate + UDP-glucose (R00289, EC 2.7.7.9). Catalysed by UTP--glucose-1-phosphate uridylyltransferase: CFE_0748.
  O-Phospho-L-serine <=> L-Serine. O-Phospho-L-serine + H2O <=> L-Serine + Orthophosphate (R00582, EC 3.1.3.3). Catalysed by phosphoserine phosphatase: CFE_2185.
  Ethanol <=> Acetaldehyde. Ethanol + NAD+ <=> Acetaldehyde + NADH + H+ (R00754, EC 1.1.1.1). Catalysed by alcohol dehydrogenase: CFE_2340.
  D-Fructose 1-phosphate <=> Glycerone phosphate. D-Fructose 1-phosphate <=> Glycerone phosphate + D-Glyceraldehyde (R02568, EC 4.1.2.13). Catalysed by fructose-bisphosphate aldolase, class II: CFE_0317.
  beta-D-Glucose <=> beta-D-Glucose 6-phosphate. ATP + beta-D-Glucose <=> ADP + beta-D-Glucose 6-phosphate (R01600, EC 2.7.1.2). Catalysed by glucokinase: CFE_0535.
  alpha-D-Glucose <=> alpha-D-Glucose 6-phosphate. ATP + alpha-D-Glucose <=> ADP + alpha-D-Glucose 6-phosphate (R01786, EC 2.7.1.2). Catalysed by glucokinase: CFE_0535.
  Butanoyl-CoA <=> Crotonoyl-CoA. Butanoyl-CoA + FAD <=> FADH2 + Crotonoyl-CoA (R01175, EC 1.3.8.1). Catalysed by butyryl-CoA dehydrogenase: CFE_1422.
  L-Homoserine <=> O-Phospho-L-homoserine. ATP + L-Homoserine <=> ADP + O-Phospho-L-homoserine (R01771, EC 2.7.1.39). Catalysed by homoserine kinase: CFE_1239.
  O-Phospho-L-homoserine <=> L-Threonine. O-Phospho-L-homoserine + H2O <=> L-Threonine + Orthophosphate (R01466, EC 4.2.3.1). Catalysed by threonine synthase: CFE_2601.
  L-Threonine <=> Glycine. L-Threonine <=> Glycine + Acetaldehyde (R00751, EC 4.1.2.48). Catalysed by threonine aldolase: CFE_0476.
  L-Homoserine <=> L-Aspartate 4-semialdehyde. L-Homoserine + NAD+ <=> L-Aspartate 4-semialdehyde + NADH + H+ (R01773, EC 1.1.1.3). Catalysed by homoserine dehydrogenase: CFE_1238.
  L-Homoserine <=> L-Aspartate 4-semialdehyde. L-Homoserine + NADP+ <=> L-Aspartate 4-semialdehyde + NADPH + H+ (R01775, EC 1.1.1.3). Catalysed by homoserine dehydrogenase: CFE_1238.
  L-Homoserine <=> O-Succinyl-L-homoserine. Succinyl-CoA + L-Homoserine <=> CoA + O-Succinyl-L-homoserine (R01777, EC 2.3.1.46). Catalysed by homoserine O-acetyltransferase/O-succinyltransferase: CFE_1408.
  (S)-Lactate <=> Pyruvate. (S)-Lactate + NAD+ <=> Pyruvate + NADH + H+ (R00703, EC 1.1.1.27). Catalysed by L-lactate dehydrogenase: CFE_0236.
  LL-2,6-Diaminoheptanedioate <=> meso-2,6-Diaminoheptanedioate (R02735, EC 5.1.1.7). Catalysed by diaminopimelate epimerase: CFE_1106.
  meso-2,6-Diaminoheptanedioate <=> L-Lysine. meso-2,6-Diaminoheptanedioate <=> L-Lysine + CO2 (R00451, EC 4.1.1.20). Catalysed by diaminopimelate decarboxylase: CFE_1159.
  L-Fuculose 1-phosphate <=> (S)-Lactaldehyde + Glycerone phosphate. L-Fuculose 1-phosphate <=> Glycerone phosphate + (S)-Lactaldehyde (R02262, EC 4.1.2.17). Catalysed by L-fuculose-phosphate aldolase: CFE_1285.
  D-Fructose <=> D-Fructose 1-phosphate. Protein N(pi)-phospho-L-histidine + D-Fructose <=> Protein histidine + D-Fructose 1-phosphate (R03232, EC 2.7.1.202). Catalysed by fructose PTS system EIIA component: CFE_2021; fructose PTS system EIIBC or EIIC component: CFE_2022.
  D-Allose 6-phosphate <=> D-Allulose 6-phosphate (R09030, EC 5.3.1.6). Catalysed by ribose 5-phosphate isomerase B: CFE_0337.
  3-Hydroxy-3-(4-methylpent-3-en-1-yl)glutaryl-CoA <=> 7-Methyl-3-oxo-6-octenoyl-CoA. 3-Hydroxy-3-(4-methylpent-3-en-1-yl)glutaryl-CoA <=> 7-Methyl-3-oxo-6-octenoyl-CoA + Acetate (R08090, EC 4.1.3.4). Catalysed by hydroxymethylglutaryl-CoA lyase: CFE_1437.
  7-Methyl-3-oxo-6-octenoyl-CoA <=> 5-Methylhex-4-enoyl-CoA + Acetyl-CoA. 7-Methyl-3-oxo-6-octenoyl-CoA + CoA <=> 5-Methylhex-4-enoyl-CoA + Acetyl-CoA (R08091, EC 2.3.1.16). Catalysed by acetyl-CoA acyltransferase: CFE_1050.
  5-Methyl-3-oxo-4-hexenoyl-CoA <=> 3-Methylcrotonyl-CoA. 5-Methyl-3-oxo-4-hexenoyl-CoA + CoA <=> 3-Methylcrotonyl-CoA + Acetyl-CoA (R08095, EC 2.3.1.16). Catalysed by acetyl-CoA acyltransferase: CFE_1050.
  2,3,4,5-Tetrahydrodipicolinate <=> (2S,4S)-4-Hydroxy-2,3,4,5-tetrahydrodipicolinate. 2,3,4,5-Tetrahydrodipicolinate + NAD+ + H2O <=> (2S,4S)-4-Hydroxy-2,3,4,5-tetrahydrodipicolinate + NADH + H+ (R04198, EC 1.17.1.8). Catalysed by 4-hydroxy-tetrahydrodipicolinate reductase: CFE_1529.
  2,3,4,5-Tetrahydrodipicolinate <=> (2S,4S)-4-Hydroxy-2,3,4,5-tetrahydrodipicolinate. 2,3,4,5-Tetrahydrodipicolinate + NADP+ + H2O <=> (2S,4S)-4-Hydroxy-2,3,4,5-tetrahydrodipicolinate + NADPH + H+ (R04199, EC 1.17.1.8). Catalysed by 4-hydroxy-tetrahydrodipicolinate reductase: CFE_1529.
  N-Succinyl-LL-2,6-diaminoheptanedioate <=> N-Succinyl-2-L-amino-6-oxoheptanedioate. N-Succinyl-LL-2,6-diaminoheptanedioate + 2-Oxoglutarate <=> N-Succinyl-2-L-amino-6-oxoheptanedioate + L-Glutamate (R04475, EC 2.6.1.17). Catalysed by acetylornithine/N-succinyldiaminopimelate aminotransferase: CFE_2614.
  trans-3-Chloro-2-propene-1-ol <=> trans-3-Chloroallyl aldehyde. trans-3-Chloro-2-propene-1-ol + NAD+ <=> trans-3-Chloroallyl aldehyde + NADH + H+ (R05233, EC 1.1.1.1). Catalysed by alcohol dehydrogenase: CFE_2340.
  cis-3-Chloro-2-propene-1-ol <=> cis-3-Chloroallyl aldehyde. cis-3-Chloro-2-propene-1-ol + NAD+ <=> cis-3-Chloroallyl aldehyde + NADH + H+ (R05234, EC 1.1.1.1). Catalysed by alcohol dehydrogenase: CFE_2340.
  Benzoylacetyl-CoA <=> Benzoyl-CoA. Benzoylacetyl-CoA + CoA <=> Benzoyl-CoA + Acetyl-CoA (R05506, EC 2.3.1.16). Catalysed by acetyl-CoA acyltransferase: CFE_1050.
  1-Hydroxymethylnaphthalene <=> 1-Naphthaldehyde. 1-Hydroxymethylnaphthalene + NAD+ <=> 1-Naphthaldehyde + NADH + H+ (R06917, EC 1.1.1.1). Catalysed by alcohol dehydrogenase: CFE_2340.
  (2-Naphthyl)methanol <=> 2-Naphthaldehyde. (2-Naphthyl)methanol + NAD+ <=> 2-Naphthaldehyde + NADH + H+ (R06927, EC 1.1.1.1). Catalysed by alcohol dehydrogenase: CFE_2340.
  2,4-Diamino-6-nitrotoluene <=> 2,4-Diamino-6-hydroxylaminotoluene (R08034, EC 1.12.99.6). Catalysed by anaerobic carbon-monoxide dehydrogenase iron sulfur subunit: CFE_0172; hydrogenase large subunit: CFE_1163.
  3,24-Dioxocholest-4-en-26-oyl-CoA <=> 3-Oxochol-4-en-24-oyl-CoA. 3,24-Dioxocholest-4-en-26-oyl-CoA + CoA <=> 3-Oxochol-4-en-24-oyl-CoA + Propanoyl-CoA (R13467, EC 2.3.1.16). Catalysed by acetyl-CoA acyltransferase: CFE_1050.
  3,22-Dioxochol-4-en-24-oyl-CoA <=> 3-Oxopregnene-20-carboxyl-CoA. 3,22-Dioxochol-4-en-24-oyl-CoA + CoA <=> 3-Oxopregnene-20-carboxyl-CoA + Acetyl-CoA (R13471, EC 2.3.1.16). Catalysed by acetyl-CoA acyltransferase: CFE_1050.
  3-[(3aS,4S,5R,7aS)-5-Hydroxy-7a-methyl-1-oxooctahydro-1H-inden-4-yl]-3-oxopropanoyl-CoA <=> (3aS,4S,5R,7aS)-5-Hydroxy-7a-methyl-1-oxooctahydro-1H-indene-4-carboxyl-CoA + Acetyl-CoA. 3-[(3aS,4S,5R,7aS)-5-Hydroxy-7a-methyl-1-oxooctahydro-1H-inden-4-yl]-3-oxopropanoyl-CoA + CoA <=> (3aS,4S,5R,7aS)-5-Hydroxy-7a-methyl-1-oxooctahydro-1H-indene-4-carboxyl-CoA + Acetyl-CoA (R13479, EC 2.3.1.16). Catalysed by acetyl-CoA acyltransferase: CFE_1050.
  9-Carboxy-6-methyl-3,7-dioxononanoyl-CoA <=> 7-Carboxy-4-methyl-5-oxoheptanoyl-CoA. 9-Carboxy-6-methyl-3,7-dioxononanoyl-CoA + CoA <=> 7-Carboxy-4-methyl-5-oxoheptanoyl-CoA + Acetyl-CoA (R13483, EC 2.3.1.16). Catalysed by acetyl-CoA acyltransferase: CFE_1050.

Name of this pathway: Microbial metabolism in diverse environments - Carboxydocella thermautotrophica
KEGG pathway cthm01120
Class: Pathway map

Modules complete in this genome:
  Reductive acetyl-CoA pathway (Wood-Ljungdahl pathway) (M00377)
  Pentose phosphate pathway, non-oxidative phase, fructose-6P => ribose-5P (M00007)
  Phosphate acetyltransferase-acetate kinase pathway, acetyl-CoA => acetate (M00579)
  Nitrogen fixation, nitrogen => ammonia (M00175)
